Pentose phosphate pathway in Leifsonia xyli subsp. xyli (strain CTCB07)
Subsystem of Path2Models BMID000000141773, a genome-scale metabolic model of Leifsonia xyli subsp. xyli (strain CTCB07). It holds 19 reactions and 16 genes.
The model assigns no subsystems; reactions are grouped by the KEGG pathway of their KEGG reaction, so a group may be only a fragment of its pathway. Arrows are two-way because the pipeline did not curate directions.

- D-fructofuranose 1,6-bisphosphate(4-) <-> D-glyceraldehyde 3-phosphate + glycerone phosphate in the intracellular. D-fructose-1,6-bisphosphate D-glyceraldehyde-3-phosphate-lyase (glycerone-phosphate-forming) (EC 4.1.2.13), encoded by Lxx16680.
- sedoheptulose 7-phosphate(2-) + D-glyceraldehyde 3-phosphate <-> D-xylulose 5-phosphate(2-) + D-ribose 5-phosphate in the intracellular. Sedoheptulose-7-phosphate:D-glyceraldehyde-3-phosphate glycolaldehyde transferase (EC 2.2.1.1), encoded by Lxx11620.
- H(+) + AMP + 5-phosphoribosyl diphosphate <-> ATP + D-ribose 5-phosphate in the intracellular. ATP:D-ribose-5-phosphate diphosphotransferase (EC 2.7.6.1), encoded by Lxx17420.
- H(+) + ADP + D-ribose 5-phosphate <-> ATP + beta-D-ribose in the intracellular. ATP:D-ribose 5-phosphotransferase (EC 2.7.1.15), encoded by Lxx17050.
- D-ribulose 5-phosphate(2-) <-> D-ribose 5-phosphate in the intracellular. D-ribose-5-phosphate aldose-ketose-isomerase (EC 5.3.1.20, 5.3.1.6), encoded by Lxx08770.
- alpha-D-ribose 1-phosphate(2-) <-> D-ribose 5-phosphate in the intracellular. D-Ribose 1,5-phosphomutase (EC 5.4.2.2, 5.4.2.7), encoded by Lxx02380.
- D-xylulose 5-phosphate(2-) <-> D-ribulose 5-phosphate(2-) in the intracellular. D-Ribulose-5-phosphate 3-epimerase (EC 5.1.3.1), encoded by Lxx11200.
- CO(2) + D-ribulose 5-phosphate(2-) + NADPH <-> 6-phosphonatooxy-D-gluconate + NADP(+) in the intracellular. 6-phospho-D-gluconate:NADP+ 2-oxidoreductase (decarboxylating) (EC 1.1.1.-, 1.1.1.44), encoded by Lxx00030 or Lxx17380.
- H2O + 6-O-phosphono-D-glucono-1,5-lactone <-> H(+) + 6-phosphonatooxy-D-gluconate in the intracellular. 6-Phospho-D-glucono-1,5-lactone lactonohydrolase (EC 3.1.1.31), encoded by Lxx11570.
- H(+) + 6-O-phosphono-D-glucono-1,5-lactone + NADPH <-> NADP(+) + beta-D-glucose 6-phosphate(2-) in the intracellular. D-glucose-6-phosphate:NADP+ 1-oxidoreductase (EC 1.1.1.49), encoded by Lxx11590.
- alpha-D-glucose 6-phosphate(2-) <-> beta-D-glucose 6-phosphate(2-) in the intracellular. alpha-D-Glucose 6-phosphate ketol-isomerase (EC 5.1.3.15, 5.3.1.9), encoded by Lxx11600.
- D-xylulose 5-phosphate(2-) + D-erythrose 4-phosphate(2-) <-> D-glyceraldehyde 3-phosphate + beta-D-fructofuranose 6-phosphate(2-) in the intracellular. D-Fructose 6-phosphate:D-glyceraldehyde-3-phosphate glycolaldehyde transferase (EC 2.2.1.1), encoded by Lxx11620.
- D-erythrose 4-phosphate(2-) + beta-D-fructofuranose 6-phosphate(2-) <-> sedoheptulose 7-phosphate(2-) + D-glyceraldehyde 3-phosphate in the intracellular. sedoheptulose-7-phosphate:D-glyceraldehyde-3-phosphate glyceronetransferase (EC 2.2.1.2), encoded by Lxx11610.
- H(+) + D-fructofuranose 1,6-bisphosphate(4-) + ADP <-> ATP + beta-D-fructofuranose 6-phosphate(2-) in the intracellular. ATP:D-fructose-6-phosphate 1-phosphotransferase (EC 2.7.1.11), encoded by Lxx07530 or Lxx16670.
- H2O + D-fructofuranose 1,6-bisphosphate(4-) <-> beta-D-fructofuranose 6-phosphate(2-) + phosphate in the intracellular. D-Fructose-1,6-bisphosphate 1-phosphohydrolase (EC 3.1.3.11), encoded by Lxx16670 or Lxx07530.
- beta-D-fructofuranose 6-phosphate(2-) <-> alpha-D-glucose 6-phosphate(2-) in the intracellular. alpha-D-Glucose 6-phosphate ketol-isomerase (EC 5.3.1.9), encoded by Lxx11600.
- H(+) + AMP + D-fructofuranose 1,6-bisphosphate(4-) <-> ADP + beta-D-fructofuranose 6-phosphate(2-) in the intracellular. ADP:D-fructose-6-phosphate 1-phosphotransferase (EC 2.7.1.146), encoded by Lxx07530 or Lxx16670.
- H(+) + 2-deoxy-D-ribofuranose 5-phosphate(2-) + ADP <-> ATP + Deoxyribose in the intracellular. R02750 (EC 2.7.1.15), encoded by Lxx17050.
- H(+) + 2-dehydro-3-deoxy-6-phosphonato-D-gluconate(3-) + ADP <-> ATP + 2-dehydro-3-deoxy-D-gluconate in the intracellular. ATP:2-dehydro-3-deoxy-D-gluconate 6-phosphotransferase (EC 2.7.1.45), encoded by Lxx00610.